Pentose and glucuronate interconversions in Bacteroides thetaiotaomicron
Subsystem of M_Bacteroides_thetaiotaomicron_VPI_5482 (IdunBurgos/SteadierCom-Case-Studies), a genome-scale metabolic model of Bacteroides thetaiotaomicron. It holds 3 reactions and 8 genes.
The model file names no subsystems; reactions are grouped by the subsystem or pathway that their identifiers have in BiGG, VMH, KEGG or MetaCyc, so a group may be only a fragment of its pathway.

- L-Ribulose 5-phosphate ⇌ L-Xylulose 5-phosphate in the cytoplasm. L-ribulose-5-phosphate 3-epimerase, encoded by 226186.12.4011_38.peg. MetaNetX MNXR5347.
- ATP + L-xylulose ⇌ ADP + H+ + L-Xylulose 1-phosphate in the cytoplasm. Rhamnulokinase (EC 2.7.1.5), encoded by 6666666.58896.peg.4013. MetaNetX MNXR73818.
- H2O + 2 NAD+ + UDPglucose ⇌ 3 H+ + 2 NADH + UDP-D-glucuronate in the cytoplasm. UDPglucoseNAD+ oxidoreductase (EC 1.1.1.22), encoded by 6666666.58896.peg.628 or 6666666.58896.peg.631 or 6666666.58896.peg.3143 or 6666666.58896.peg.876 or 6666666.58896.peg.401 or 6666666.58896.peg.1428. MetaNetX MNXR70030.

Genes: 226186.12.4011_38.peg, 6666666.58896.peg.4013, 6666666.58896.peg.628, 6666666.58896.peg.631, 6666666.58896.peg.3143, 6666666.58896.peg.876, 6666666.58896.peg.401, 6666666.58896.peg.1428